Bacterial secretion system - Chryseobacterium sp. PCH239
KEGG pathway chrh03070
Organism: Chryseobacterium sp. PCH239 (Prokaryotes > Bacteria > Bacteroidota > Chryseobacterium)
Genes are placed on KEGG's reference pathway by orthology. The organism may not use every step.
Class: Environmental Information Processing > Membrane transport

Gram-negative bacteria secrete a wide range of proteins whose functions include biogenesis of organelles, such as pilli and flagella, nutrient acquisition, virulence, and efflux of drugs and other toxins. Six distinct secretion systems have been shown to mediate protein export through the inner and outer membranes of Gram-negative bacteria. These pathways are highly conserved throughout the Gram-negative bacterial species. In Gram-positive bacteria, secreted proteins are commonly translocated across the single membrane by the Sec pathway or the two-arginine (Tat) pathway.

Genes
  KBP46_01670: TolC family protein [K12340]
  KBP46_05905: TolC family protein [K12340]
  KBP46_06775: TolC family protein [K12340]
  KBP46_14875: TolC family protein [K12340]
  KBP46_15480: TolC family protein [K12340]
  KBP46_21660: TolC family protein [K12340]
  secD (KBP46_06520): (GenBank) protein translocase subunit SecD [K12257]
  secE (KBP46_17990): (GenBank) preprotein translocase subunit SecE [K03073]
  secG (KBP46_09575): (GenBank) preprotein translocase subunit SecG [K03075]
  secY (KBP46_12530): (GenBank) preprotein translocase subunit SecY [K03076]
  yajC (KBP46_17690): (GenBank) preprotein translocase subunit YajC [K03210]
  yidC (KBP46_18495): (GenBank) membrane protein insertase YidC [K03217]
  secA (KBP46_15835): (GenBank) preprotein translocase subunit SecA [K03070; EC 7.4.2.8]
  ftsY (KBP46_19135): (GenBank) signal recognition particle-docking protein FtsY [K03110]
  ffh (KBP46_02050): (GenBank) signal recognition particle protein [K03106; EC 3.6.5.4]
  KBP46_12030: twin-arginine translocase TatA/TatE family subunit [K03116]
  KBP46_06500: twin-arginine translocase TatA/TatE family subunit [K03117]
